One subsystem of BiGGr 562_19823, a genome-scale metabolic model of Escherichia coli (genome 562.19823): 29 reactions and 9 genes.
The model file names no subsystems; reactions are grouped by the subsystem or pathway that their identifiers have in BiGG, VMH, KEGG or MetaCyc, so a group may be only a fragment of its pathway.

1. 3-cis-2-trans-enoyl-CoA isomerase, EC 5.3.3.8
   oleoyl-CoA(4-) <-> trans-2-octadecenoyl-CoA(4-)  (cytosol)
   Genes: NOBPDFOK_00541

2. 3-hydroxyacyl-CoA dehydratase (3-hydroxyoctadecanoyl-CoA), EC 4.2.1.134, 4.2.1.17
   (3S)-3-hydroxyoctadecanoyl-CoA(4-) <-> water + trans-2-octadecenoyl-CoA(4-)  (cytosol)
   Genes: NOBPDFOK_02121 or NOBPDFOK_00541

3. 3-cis-2-trans-enoyl-CoA isomerase, EC 5.3.3.8
   (9Z)-myristoleoyl-CoA(4-) <-> trans-tetradec-2-enoyl-CoA(4-)  (cytosol)
   Genes: NOBPDFOK_00541

4. 3-hydroxyacyl-CoA dehydratase (3-hydroxytetradecanoyl-CoA), EC 4.2.1.17, 4.2.1.74
   (S)-3-hydroxytetradecanoyl-CoA(4-) <-> water + trans-tetradec-2-enoyl-CoA(4-)  (cytosol)
   Genes: NOBPDFOK_02121 or NOBPDFOK_00541

5. 3-cis-2-trans-enoyl-CoA isomerase, EC 5.3.3.8
   palmitoleoyl-CoA(4-) <-> (E)-hexadec-2-enoyl-CoA(4-)  (cytosol)
   Genes: NOBPDFOK_00541

6. 3-hydroxyacyl-CoA dehydratase (3-hydroxyhexadecanoyl-CoA), EC 4.2.1.17, 4.2.1.74
   (S)-3-hydroxypalmitoyl-CoA(4-) <-> water + (E)-hexadec-2-enoyl-CoA(4-)  (cytosol)
   Genes: NOBPDFOK_02121 or NOBPDFOK_00541

7. 3-hydroxyacyl-CoA dehydratase (3-hydroxydecanoyl-CoA), EC 4.2.1.17, 4.2.1.74
   (S)-3-hydroxydecanoyl-CoA(4-) <-> trans-dec-2-enoyl-CoA(4-) + water  (cytosol)
   Genes: NOBPDFOK_02121 or NOBPDFOK_00541

8. acetyl-CoA carboxylase, EC 6.4.1.2
   acetyl-CoA(4-) + ATP(4-) + hydrogencarbonate -> ADP(3-) + hydron + malonyl-CoA(5-) + hydrogenphosphate  (cytosol)
   Genes: NOBPDFOK_02147 and NOBPDFOK_01156 and NOBPDFOK_01155 and NOBPDFOK_04421

9. 3-hydroxyacyl-CoA dehydrogenase (3-oxotetradecanoyl-CoA), EC 1.1.1.211, 1.1.1.35
   3-oxotetradecanoyl-CoA(4-) + hydron + NADH(2-) <-> (S)-3-hydroxytetradecanoyl-CoA(4-) + NAD(1-)  (cytosol)
   Genes: NOBPDFOK_00541 or NOBPDFOK_02121

10. 3-hydroxyacyl-CoA dehydrogenase (3-oxodecanoyl-CoA), EC 1.1.1.211, 1.1.1.35
   3-oxodecanoyl-CoA(4-) + hydron + NADH(2-) <-> (S)-3-hydroxydecanoyl-CoA(4-) + NAD(1-)  (cytosol)
   Genes: NOBPDFOK_00541 or NOBPDFOK_02121

11. 3-hydroxyacyl-CoA dehydrogenase (3-oxododecanoyl-CoA), EC 1.1.1.211, 1.1.1.35
   3-oxolauroyl-CoA(4-) + hydron + NADH(2-) <-> (S)-3-hydroxylauroyl-CoA(4-) + NAD(1-)  (cytosol)
   Genes: NOBPDFOK_00541 or NOBPDFOK_02121

12. 3-hydroxyacyl-CoA dehydratase (3-hydroxydodecanoyl-CoA), EC 4.2.1.17, 4.2.1.74
   (S)-3-hydroxylauroyl-CoA(4-) <-> trans-dodec-2-enoyl-CoA(4-) + water  (cytosol)
   Genes: NOBPDFOK_02121 or NOBPDFOK_00541

13. 3-hydroxyacyl-CoA dehydrogenase (3-oxohexadecanoyl-CoA), EC 1.1.1.211, 1.1.1.35
   3-oxopalmitoyl-CoA(4-) + hydron + NADH(2-) <-> (S)-3-hydroxypalmitoyl-CoA(4-) + NAD(1-)  (cytosol)
   Genes: NOBPDFOK_02121 or NOBPDFOK_00541

14. 3-hydroxyacyl-CoA dehydrogenase (acetoacetyl-CoA), EC 1.1.1.35
   acetoacetyl-CoA(4-) + hydron + NADH(2-) <-> (S)-3-hydroxybutanoyl-CoA(4-) + NAD(1-)  (cytosol)
   Genes: NOBPDFOK_00541 or NOBPDFOK_02121

15. 3-hydroxyacyl-CoA dehydratase (3-hydroxybutanoyl-CoA), EC 4.2.1.150, 4.2.1.17, 4.2.1.55
   (S)-3-hydroxybutanoyl-CoA(4-) <-> crotonoyl-CoA(4-) + water  (cytosol)
   Genes: NOBPDFOK_02121 or NOBPDFOK_00541

16. 3-hydroxyacyl-CoA dehydrogenase (3-oxohexanoyl-CoA), EC 1.1.1.211, 1.1.1.35
   3-oxohexanoyl-CoA(4-) + hydron + NADH(2-) <-> (S)-3-hydroxyhexanoyl-CoA(4-) + NAD(1-)  (cytosol)
   Genes: NOBPDFOK_00541 or NOBPDFOK_02121

17. 3-hydroxyacyl-CoA dehydratase (3-hydroxyhexanoyl-CoA), EC 4.2.1.17, 4.2.1.74
   (S)-3-hydroxyhexanoyl-CoA(4-) <-> water + trans-hex-2-enoyl-CoA(4-)  (cytosol)
   Genes: NOBPDFOK_02121 or NOBPDFOK_00541

18. 3-hydroxyacyl-CoA dehydrogenase (3-oxooctanoyl-CoA), EC 1.1.1.211, 1.1.1.35
   3-oxooctanoyl-CoA(4-) + hydron + NADH(2-) <-> (S)-3-hydroxyoctanoyl-CoA(4-) + NAD(1-)  (cytosol)
   Genes: NOBPDFOK_00541 or NOBPDFOK_02121

19. 3-hydroxyacyl-CoA dehydratase (3-hydroxyoctanoyl-CoA), EC 4.2.1.17, 4.2.1.74
   (S)-3-hydroxyoctanoyl-CoA(4-) <-> water + trans-oct-2-enoyl-CoA(4-)  (cytosol)
   Genes: NOBPDFOK_02121 or NOBPDFOK_00541

20. 3-hydroxyacyl-CoA dehydrogenase (3-oxooctadecanoyl-CoA), peroxisomal, EC 1.1.1.35
   3-oxooctadecanoyl-CoA(4-) + hydron + NADH(2-) <-> (3S)-3-hydroxyoctadecanoyl-CoA(4-) + NAD(1-)  (cytosol)
   Genes: NOBPDFOK_00541 or NOBPDFOK_02121

21. acetyl-CoA C-acyltransferase (tetradecanoyl-CoA) (r)
   acetyl-CoA(4-) + myristoyl-CoA(4-) <-> 3-oxopalmitoyl-CoA(4-) + coenzyme A(4-)  (cytosol)
   Genes: NOBPDFOK_02120 or NOBPDFOK_00542

22. acetyl-CoA C-acyltransferase (butanoyl-CoA) (r), EC 2.3.1.16, 2.3.1.9
   acetyl-CoA(4-) + butyryl-CoA(4-) <-> 3-oxohexanoyl-CoA(4-) + coenzyme A(4-)  (cytosol)
   Genes: NOBPDFOK_02120 or NOBPDFOK_00542

23. acetyl-CoA C-acyltransferase (hexanoyl-CoA) (r), EC 2.3.1.9
   acetyl-CoA(4-) + hexanoyl-CoA(4-) <-> 3-oxooctanoyl-CoA(4-) + coenzyme A(4-)  (cytosol)
   Genes: NOBPDFOK_02120 or NOBPDFOK_00542

24. acetyl-CoA C-acyltransferase (octanoyl-CoA) (r), EC 2.3.1.16, 2.3.1.9
   acetyl-CoA(4-) + octanoyl-CoA(4-) <-> 3-oxodecanoyl-CoA(4-) + coenzyme A(4-)  (cytosol)
   Genes: NOBPDFOK_02120 or NOBPDFOK_00542

25. acetyl-CoA C-acyltransferase (decanoyl-CoA) (r), EC 2.3.1.9
   acetyl-CoA(4-) + decanoyl-CoA(4-) <-> 3-oxolauroyl-CoA(4-) + coenzyme A(4-)  (cytosol)
   Genes: NOBPDFOK_00542 or NOBPDFOK_02120

26. acetyl-CoA C-acyltransferase (dodecanoyl-CoA) (r)
   acetyl-CoA(4-) + lauroyl-CoA(4-) <-> 3-oxotetradecanoyl-CoA(4-) + coenzyme A(4-)  (cytosol)
   Genes: NOBPDFOK_02120 or NOBPDFOK_00542

27. acetyl-CoA C-acetyltransferase, EC 2.3.1.9
   2 acetyl-CoA(4-) <-> acetoacetyl-CoA(4-) + coenzyme A(4-)  (cytosol)
   Genes: NOBPDFOK_02120 or NOBPDFOK_00542

28. acetyl-CoA acyltransferase (hexadecanoyl-CoA), (r)
   3-oxooctadecanoyl-CoA(4-) + coenzyme A(4-) <-> acetyl-CoA(4-) + palmitoyl-CoA(4-)  (cytosol)
   Genes: NOBPDFOK_02120 or NOBPDFOK_00542

29. acetyl-CoA:oxalate CoA-transferase
   acetyl-CoA(4-) + oxalate(2-) <-> acetate + oxalyl-CoA(5-)  (cytosol)
   Genes: NOBPDFOK_02046

Genes: NOBPDFOK_02121, NOBPDFOK_00541, NOBPDFOK_02147, NOBPDFOK_01156, NOBPDFOK_01155, NOBPDFOK_04421, NOBPDFOK_02120, NOBPDFOK_00542, NOBPDFOK_02046

Subsystem: Membrane Lipid Metabolism